Sulfur metabolism in an organism or community that the file does not name
Subsystem of P3_C9 (Mvgnu/glyclact), a genome-scale metabolic model of an organism or community that the file does not name. It holds 4 reactions and 5 genes.
The model file names no subsystems; reactions are grouped by the subsystem or pathway that their identifiers have in BiGG, VMH, KEGG or MetaCyc, so a group may be only a fragment of its pathway.

1. Adenosine 5'-phosphosulfate reductase;, EC 1.8.4.10
   Adenosine 5'-phosphosulfate + Reduced thioredoxin → AMP + 2 H+ + Sulfite + Oxidized thioredoxin  (cytosol)
   Genes: ANFKBPLA_01266 or ANFKBPLA_01676 or ANFKBPLA_01862

2. FMNH2 dependent monooxygenase  pentanesulfonate
   Reduced FMN + O2 + Pentanesulfonate → FMN C17H19N4O9P + H2O + H+ + Pentanal + Sulfite  (cytosol)
   Genes: ANFKBPLA_02582

3. FMNH2 dependent dimethylsulfone monooxygenase
   Dimethyl sulfone + 2 Reduced FMN + 2 O2 → Formaldehyde + 2 FMN C17H19N4O9P + 2 H2O + 5 H+ + Methanesulfonate  (cytosol)
   Genes: ANFKBPLA_01949

4. FMNH2 dependent monooxygenase
   Reduced FMN + O2 + Taurine → Aminoacetaldehyde + FMN C17H19N4O9P + H2O + H+ + Sulfite  (cytosol)
   Genes: ANFKBPLA_02582

Genes: ANFKBPLA_01266, ANFKBPLA_01676, ANFKBPLA_01862, ANFKBPLA_02582, ANFKBPLA_01949